Path2Models BMID000000142441: Lysine degradation
Organism: Pseudomonas aeruginosa M18
10 reactions and 23 genes.
The model assigns no subsystems; reactions are grouped by the KEGG pathway of their KEGG reaction, so a group may be only a fragment of its pathway. Arrows are two-way because the pipeline did not curate directions.

1. (S)-3-Hydroxybutanoyl-CoA hydro-lyase (MNXR1863_i), EC 4.2.1.-, 4.2.1.116, 4.2.1.17, 4.2.1.55
   H2O + crotonoyl-CoA(4-) <=> (S)-3-hydroxybutanoyl-CoA(4-)  (intracellular)
   Genes: PAM18_1539 or PAM18_1946 or PAM18_3223 or PAM18_3298 or PAM18_3309

2. (S)-3-Hydroxybutanoyl-CoA:NAD+ oxidoreductase (MNXR2899_i), EC 1.1.1.157, 1.1.1.211, 1.1.1.35
   H(+) + NADH(2-) + acetoacetyl-CoA(4-) <=> (S)-3-hydroxybutanoyl-CoA(4-) + NAD(+)  (intracellular)
   Genes: PAM18_1946 or PAM18_3309 or PAM18_1395 or PAM18_3419 or PAM18_5506

3. glutarate-semialdehyde:NAD+ oxidoreductase (MNXR4009_i), EC 1.2.1.20
   2 H(+) + NADH(2-) + glutarate(2-) <=> 5-oxopentanoate + H2O + NAD(+)  (intracellular)
   Genes: PAM18_0260

4. 4-Trimethylammoniobutanal:NAD+ 1-oxidoreductase (MNXR6959_i), EC 1.2.1.3, 1.2.1.47
   H2O + NAD(+) + 4-trimethylammoniobutanal <=> 2 H(+) + NADH(2-) + 4-(trimethylammonio)butanoate  (intracellular)
   Genes: PAM18_4018 or PAM18_5010

5. Butanoyl-CoA:(acceptor) 2,3-oxidoreductase (MNXR410_i), EC 1.3.1.44, 1.3.8.1, 1.3.99.2
   H(+) + NADH(2-) + crotonoyl-CoA(4-) <=> butanoyl-CoA + NAD(+)  (intracellular)
   Genes: PAM18_2148

6. 5-Aminopentanoate:2-oxoglutarate aminotransferase (MNXR30727_i), EC 2.6.1.48
   5-oxopentanoate + L-glutamate <=> 2-oxoglutarate + 5-aminopentanoate  (intracellular)
   Genes: PAM18_0261

7. Acetyl-CoA:acetyl-CoA C-acetyltransferase (MNXR341_i), EC 2.3.1.16, 2.3.1.9
   CoA + acetoacetyl-CoA(4-) <=> 2 acetyl-CoA(4-)  (intracellular)
   Genes: PAM18_1015 or PAM18_1396 or PAM18_1511 or PAM18_2485 or PAM18_3044 or PAM18_3310 or PAM18_4894

8. 2-Oxoadipate:lipoamde 2-oxidoreductase(decarboxylating and acceptor-succinylating) (MNXR48472_i), EC 1.2.4.2
   2 H(+) + 2-oxoadipate(2-) + Enzyme N6-(lipoyl)lysine <=> CO(2) + [Dihydrolipoyllysine-residue succinyltransferase] S-glutaryldihydrolipoyllysine  (intracellular)
   Genes: PAM18_3462

9. Glutaryl-CoA:dihydrolipoamide S-succinyltransferase (MNXR15077_i), EC 2.3.1.61
   dihydrolipoylprotein + glutaryl-CoA(5-) <=> CoA + [Dihydrolipoyllysine-residue succinyltransferase] S-glutaryldihydrolipoyllysine  (intracellular)
   Genes: PAM18_3461

10. Glutaryl-CoA:(acceptor) 2,3-oxidoreductase (decarboxylating) (MNXR58248_i), EC 1.3.8.6, 1.3.99.7
   CO(2) + crotonoyl-CoA(4-) + a reduced electron-transfer flavoprotein <=> Electron-transferring flavoprotein + glutaryl-CoA(5-)  (intracellular)
   Genes: PAM18_0445

Genes: PAM18_1946, PAM18_3309, PAM18_1395, PAM18_3419, PAM18_5506, PAM18_1539, PAM18_3223, PAM18_3298, PAM18_1015, PAM18_1396, PAM18_1511, PAM18_2485, PAM18_3044, PAM18_3310, PAM18_4894, PAM18_3462, PAM18_0445, PAM18_0260, PAM18_0261, PAM18_4018, PAM18_5010, PAM18_3461, PAM18_2148